One subsystem of Gut microbiome atlas model msp_0577, a genome-scale metabolic model of [Clostridium] sp. CAG:1013 (metagenomic species pangenome msp_0577): 5 reactions.
The model file names no subsystems; reactions are grouped by the subsystem or pathway that their identifiers have in BiGG, VMH, KEGG or MetaCyc, so a group may be only a fragment of its pathway.

1. gamma-Amino-gamma-cyanobutanoate aminohydrolase, EC 3.5.5.1
   NH3 + L-Glutamate -> 2 H2O + H+ + 4-Amino-4-cyanobutanoic acid  (cytosol)

2. amygdalin beta-glucosidase, EC 3.2.1.117
   H2O + (R)-Amygdalin -> D-Glucose + (R)-Prunasin  (cytosol)

3. (R)-Prunasin beta-D-glucohydrolase, EC 3.2.1.118
   H2O + (R)-Prunasin -> D-Glucose + Mandelonitrile  (cytosol)

4. alpha-Aminopropiononitrile aminohydrolase, EC 3.5.5.1
   NH3 + Alanine -> 2 H2O + H+ + alpha-Aminopropiononitrile  (cytosol)

5. nitrilase, EC 3.5.5.1
   NH3 + L-Alanine -> 2 H2O + H+ + alpha-Aminopropiononitrile  (cytosol)

Subsystem: Cyanoamino acid metabolism